# Polyketide sugar unit biosynthesis - Burkholderia thailandensis E264
KEGG pathway bte00523
Organism: Burkholderia thailandensis E264 (Prokaryotes > Bacteria > Betaproteobacteria > Burkholderia)
Derived from the reference map by orthology, which does not show that the pathway is active here.
Class: Metabolism > Metabolism of terpenoids and polyketides

[dTDP-L-Rha biosynthesis, Glc-1P => dTDP-L-Rha (module M00793, complete in this genome)]
(1) D-Glucose 1-phosphate => dTDP-glucose. dTTP + D-Glucose 1-phosphate <=> Diphosphate + dTDP-glucose (R02328, EC 2.7.7.24). Catalysed by glucose-1-phosphate thymidylyltransferase: rfbA (BTH_I1470).
(2) dTDP-glucose => dTDP-4-oxo-6-deoxy-D-glucose. dTDP-glucose <=> dTDP-4-oxo-6-deoxy-D-glucose + H2O (R06513, EC 4.2.1.46). Catalysed by dTDP-glucose 4,6-dehydratase: rfbB (BTH_I1469).
(3) dTDP-4-oxo-6-deoxy-D-glucose <=> dTDP-4-dehydro-beta-L-rhamnose (R06514, EC 5.1.3.13). Catalysed by dTDP-4-dehydrorhamnose 3,5-epimerase: BTH_I1471.
(4) dTDP-4-dehydro-beta-L-rhamnose => dTDP-L-rhamnose. dTDP-L-rhamnose + NADP+ <=> dTDP-4-dehydro-beta-L-rhamnose + NADPH + H+ (R02777, EC 1.1.1.133). Catalysed by dTDP-4-dehydrorhamnose reductase: rfbD (BTH_I1472).

[Further reactions]
* dTDP-6-deoxy-beta-L-talose <=> dTDP-L-rhamnose (R10279, EC 5.1.3.25). Catalysed by dTDP-L-rhamnose 4-epimerase: BTH_I1476.

[Modules complete in this genome]
* dTDP-L-Rha biosynthesis, Glc-1P => dTDP-L-Rha (M00793)
